One subsystem of O_splanchnicus (behzadk/ParaGEM), a genome-scale metabolic model of an organism or community that the file does not name: 6 reactions and 8 genes.
The model file names no subsystems; reactions are grouped by the subsystem or pathway that their identifiers have in BiGG, VMH, KEGG or MetaCyc, so a group may be only a fragment of its pathway.

- 2 Fe3+ [extracellular space] + Ubiquinol [cytosol] → 2 Fe2+ [extracellular space] + 2 H+ [extracellular space] + Ubiquinone [cytosol]. Quinon:iron(III) oxidoreductase, no gene assigned.
- 3 H+ [cytosol] + NADH [cytosol] + Ubiquinone [cytosol] → NAD+ [cytosol] + 2 H+ [extracellular space] + Ubiquinol [cytosol]. NADH dehydrogenase, encoded by ADY31292_1 or ADY31294_1.
- NADH + 2 Rubredoxin oxidized → H+ + NAD+ + 2 Rubredoxin reduced in the cytosol. Rubredoxin oxidoreductase, encoded by (ADY31782_1 and ADY31947_1) or (ADY31947_1 and ADY32272_1).
- 3 H+ + NADH + Ferredoxin (reduced form 4:2) → 2 H2 + NAD+ + Ferredoxin (oxidized form 4:2) in the cytosol. Ferredoxin NADH linked hydrogenase, encoded by ADY31292_1 and ADY31293_1 and ADY31294_1.
- 2 H2 + NADP+ + Ferredoxin (oxidized form 4:2) ⇌ 3 H+ + NADPH + Ferredoxin (reduced form 4:2) in the cytosol. Ferredoxin NADPH linked hydrogenase, encoded by ADY31292_1 and ADY31293_1 and ADY31294_1.
- FADH2 + 2 NAD+ + Ferredoxin (reduced form 4:2) ⇌ FAD + 2 NADH + Ferredoxin (oxidized form 4:2) in the cytosol. NAD:FAD oxidoreductase, encoded by ADY34139_1 and ADY34140_1.

Genes: ADY31292_1, ADY31293_1, ADY31294_1, ADY34139_1, ADY34140_1, ADY31782_1, ADY31947_1, ADY32272_1

Subsystem: Energy Metabolism